Fatty Acid Metabolism in an organism or community that the file does not name
Subsystem of BC07_35 (blhansen/GEM_method_review), a genome-scale metabolic model of an organism or community that the file does not name. It holds 4 reactions and 3 genes.
The model file names no subsystems; reactions are grouped by the subsystem or pathway that their identifiers have in BiGG, VMH, KEGG or MetaCyc, so a group may be only a fragment of its pathway.

1. acyl-CoA oxidase (hexadecanoyl-CoA), peroxisomal
   dioxygen + palmitoyl-CoA(4-) → hydrogen peroxide + (E)-hexadec-2-enoyl-CoA(4-)  (peroxisome)
   Genes: HGNC:119

2. carnitine O-aceyltransferase, mitochondrial, EC 2.3.1.7
   O-acetyl-L-carnitine + coenzyme A(4-) ⇌ acetyl-CoA(4-) + (R)-carnitine  (mitochondrion)
   Genes: HGNC:2342

3. acetyl-CoA C-acetyltransferase (dodecanoyl), peroxisomal, EC 2.3.1.16, 2.3.1.9
   3-oxotetradecanoyl-CoA + coenzyme A(4-) → acetyl-CoA(4-) + lauroyl-CoA(4-)  (peroxisome)
   Genes: HGNC:82

4. carnitine O-acetyltransferase, reverse direction, peroxisomal, EC 2.3.1.7
   acetyl-CoA(4-) + (R)-carnitine ⇌ O-acetyl-L-carnitine + coenzyme A(4-)  (peroxisome)
   Genes: HGNC:2342

Genes: HGNC:82, HGNC:119, HGNC:2342